Pathway: Microbial metabolism in diverse environments - Xiphophorus couchianus (Monterrey platyfish) (part 2 of 2)
KEGG pathway xco01120
Organism: Xiphophorus couchianus (Monterrey platyfish) (Eukaryotes > Animals > Fishes > other Teleostei)
Genes are placed on KEGG's reference pathway by orthology. The organism may not use every step.

[Further reactions]
- 2-Oxoglutarate <=> Succinyl-CoA. 2-Oxoglutarate + CoA + NAD+ <=> Succinyl-CoA + CO2 + NADH + H+ (R08549, EC 1.2.1.105). Catalysed by 2-oxoglutarate dehydrogenase E1 component: ogdha (114144797), ogdhb (114149875); dihydrolipoyl dehydrogenase: dld; 2-oxoglutarate dehydrogenase E2 component (dihydrolipoamide succinyltransferase): dlst (114134186), 114158173.
- L-Glutamate <=> 4-Aminobutanoate. L-Glutamate <=> 4-Aminobutanoate + CO2 (R00261, EC 4.1.1.15). Catalysed by glutamate decarboxylase: gad2 (114136936), 114146428, gad1 (114148486).
- 4-Aminobutanoate <=> Succinate semialdehyde. 4-Aminobutanoate + 2-Oxoglutarate <=> Succinate semialdehyde + L-Glutamate (R01648, EC 2.6.1.19). Catalysed by 4-aminobutyrate aminotransferase / (S)-3-amino-2-methylpropionate transaminase: abat (114147610).
- L-Glutamate <=> L-Glutamyl-tRNA(Glu). tRNA(Glu) + L-Glutamate + ATP <=> L-Glutamyl-tRNA(Glu) + Diphosphate + AMP (R05578, EC 6.1.1.17). Catalysed by glutamyl-tRNA synthetase: ears2 (114145191); bifunctional glutamyl/prolyl-tRNA synthetase: eprs1 (114142866).
- 5-Aminolevulinate <=> Porphobilinogen. 2 5-Aminolevulinate <=> Porphobilinogen + 2 H2O (R00036, EC 4.2.1.24). Catalysed by porphobilinogen synthase: alad (114149799).
- Porphobilinogen <=> Hydroxymethylbilane. 4 Porphobilinogen + H2O <=> Hydroxymethylbilane + 4 Ammonia (R00084, EC 2.5.1.61). Catalysed by hydroxymethylbilane synthase: hmbs (114161359).
- Hydroxymethylbilane <=> Uroporphyrinogen III. Hydroxymethylbilane <=> Uroporphyrinogen III + H2O (R03165, EC 4.2.1.75). Catalysed by uroporphyrinogen-III synthase: uros (114151953).
- Isocitrate <=> 2-Oxoglutarate. Isocitrate + NAD+ <=> 2-Oxoglutarate + CO2 + NADH + H+ (R00709, EC 1.1.1.41). Catalysed by isocitrate dehydrogenase (NAD+): idh3b (114135918), idh3a (114143566), idh3g (114146323).
- 3-Phospho-D-glycerate <=> 3-Phosphonooxypyruvate. 3-Phospho-D-glycerate + NAD+ <=> 3-Phosphonooxypyruvate + NADH + H+ (R01513, EC 1.1.1.95). Catalysed by D-3-phosphoglycerate dehydrogenase / 2-oxoglutarate reductase: phgdh (114148745).
- D-Ribose 5-phosphate <=> 5-Phospho-alpha-D-ribose 1-diphosphate. ATP + D-Ribose 5-phosphate <=> AMP + 5-Phospho-alpha-D-ribose 1-diphosphate (R01049, EC 2.7.6.1). Catalysed by ribose-phosphate pyrophosphokinase: prps1b (114138870), 114140474.
- L-Pipecolate <=> (S)-2,3,4,5-Tetrahydropyridine-2-carboxylate. L-Pipecolate + Oxygen <=> (S)-2,3,4,5-Tetrahydropyridine-2-carboxylate + Hydrogen peroxide (R02204, EC 1.5.3.7). Catalysed by sarcosine oxidase / L-pipecolate oxidase: pipox (114133650).
- L-2-Aminoadipate 6-semialdehyde <=> L-2-Aminoadipate. L-2-Aminoadipate 6-semialdehyde + NAD+ + H2O <=> L-2-Aminoadipate + NADH + H+ (R03102, EC 1.2.1.31). Catalysed by aldehyde dehydrogenase family 7 member A1: aldh7a1.
- L-2-Aminoadipate 6-semialdehyde <=> L-2-Aminoadipate. L-2-Aminoadipate 6-semialdehyde + NADP+ + H2O <=> L-2-Aminoadipate + NADPH + H+ (R03103, EC 1.2.1.31). Catalysed by aldehyde dehydrogenase family 7 member A1: aldh7a1.
- L-Serine <=> 5,10-Methylenetetrahydromethanopterin. L-Serine + 5,6,7,8-Tetrahydromethanopterin <=> 5,10-Methylenetetrahydromethanopterin + Glycine + H2O (R09099, EC 2.1.2.1). Catalysed by glycine hydroxymethyltransferase: 114135573, 114148519, shmt1.
- 2-Phospho-D-glycerate <=> 3-Phospho-D-glycerate (R01518, EC 5.4.2.11). Catalysed by 2,3-bisphosphoglycerate-dependent phosphoglycerate mutase: 114138493, pgam1b (114144666), pgam2 (114150106); bisphosphoglycerate/phosphoglycerate mutase: bpgm (114133815).
- alpha-D-Glucose 6-phosphate <=> beta-D-Fructose 6-phosphate (R02740, EC 5.3.1.9). Catalysed by glucose-6-phosphate isomerase: gpia, gpib.
- Homogentisate <=> 4-Maleylacetoacetate. Homogentisate + Oxygen <=> 4-Maleylacetoacetate (R02519, EC 1.13.11.5). Catalysed by homogentisate 1,2-dioxygenase: hgd (114136778).
- 4-Maleylacetoacetate <=> 4-Fumarylacetoacetate (R03181, EC 5.2.1.2). Catalysed by maleylacetoacetate isomerase: gstz1 (114134773).
- 3-Fumarylpyruvate <=> Fumarate + Pyruvate. 3-Fumarylpyruvate + H2O <=> Fumarate + Pyruvate (R01085, EC 3.7.1.5). Catalysed by acylpyruvate hydrolase: fahd1 (114160327).
- Gentisate aldehyde <=> 2,5-Dihydroxybenzoate. 2,5-Dihydroxybenzoate + Hydrogen peroxide <=> Gentisate aldehyde + Oxygen + H2O (R02657, EC 1.2.3.1). Catalysed by aldehyde oxidase: aox6 (114140277).
- S-(Hydroxymethyl)glutathione <=> S-Formylglutathione. S-(Hydroxymethyl)glutathione + NAD+ <=> S-Formylglutathione + NADH + H+ (R06983, EC 1.1.1.284). Catalysed by S-(hydroxymethyl)glutathione dehydrogenase / alcohol dehydrogenase: 114134194, 114134196, 114134198, 114139137, 114139138.
- S-Formylglutathione <=> Formate. S-Formylglutathione + H2O <=> Formate + Glutathione (R00527, EC 3.1.2.12). Catalysed by S-formylglutathione hydrolase: esd (114148309).
- 5-Methyltetrahydrofolate <=> 5,10-Methylenetetrahydrofolate. 5-Methyltetrahydrofolate + NADP+ <=> 5,10-Methylenetetrahydrofolate + NADPH + H+ (R01224, EC 1.5.1.53). Catalysed by methylenetetrahydrofolate reductase (NADPH): mthfr (114141964).
- D-Gluconic acid <=> 6-Phospho-D-gluconate. ATP + D-Gluconic acid <=> ADP + 6-Phospho-D-gluconate (R01737, EC 2.7.1.12). Catalysed by gluconokinase: idnk (114155084).
- Xanthine <=> Urate. Xanthine + NAD+ + H2O <=> Urate + NADH + H+ (R02103, EC 1.17.1.4). Catalysed by xanthine dehydrogenase/oxidase: xdh (114140507).
- Urate <=> 5-Hydroxyisourate. Urate + Oxygen + H2O <=> 5-Hydroxyisourate + Hydrogen peroxide (R02106, EC 1.7.3.3). Catalysed by urate oxidase: uox (114150834).
- 5-Hydroxyisourate <=> 5-Hydroxy-2-oxo-4-ureido-2,5-dihydro-1H-imidazole-5-carboxylate. 5-Hydroxyisourate + H2O <=> 5-Hydroxy-2-oxo-4-ureido-2,5-dihydro-1H-imidazole-5-carboxylate (R06601, EC 3.5.2.17). Catalysed by 5-hydroxyisourate hydrolase: 114135816, 114143270, 114143272.
- (S)-Allantoin <=> Allantoate. (S)-Allantoin + H2O <=> Allantoate (R02425, EC 3.5.2.5). Catalysed by allantoinase: 114151255.
- Allantoate <=> (S)-Ureidoglycolate + Urea. Allantoate + H2O <=> (S)-Ureidoglycolate + Urea (R02422, EC 3.5.3.4). Catalysed by allantoicase: allc (114158513).
- Ammonia <=> L-Glutamine. ATP + L-Glutamate + Ammonia <=> ADP + Orthophosphate + L-Glutamine (R00253, EC 6.3.1.2). Catalysed by glutamine synthetase: glula (114146653), 114149086, glulb (114151293).
- 1,3,7-Trimethyluric acid <=> 3,6,8-Trimethylallantoin. 1,3,7-Trimethyluric acid + Oxygen + 2 H2O <=> 3,6,8-Trimethylallantoin + CO2 + Hydrogen peroxide (R07981, EC 1.7.3.3). Catalysed by urate oxidase: uox.
- 3'-Phosphoadenylyl sulfate <=> Adenylyl sulfate. 3'-Phosphoadenylyl sulfate + H2O <=> Adenylyl sulfate + Orthophosphate (R00508, EC 3.1.3.7). Catalysed by 3'(2'), 5'-bisphosphate nucleotidase: bpnt1 (114158649); Golgi-resident PAP phosphatase: bpnt2 (114146717).
- Sulfite <=> Sulfate. Sulfite + Oxygen + H2O <=> Sulfate + Hydrogen peroxide (R00533, EC 1.8.3.1). Catalysed by sulfite oxidase: suox (114135248).
- Hydrogen sulfide <=> S-Sulfanylglutathione. Hydrogen sulfide + Glutathione + Quinone <=> S-Sulfanylglutathione + Hydroquinone (R11929, EC 1.8.5.8). Catalysed by eukaryotic sulfide quinone oxidoreductase: sqor (114136958).
- S-Sulfanylglutathione <=> Sulfite. S-Sulfanylglutathione + Oxygen + H2O <=> Glutathione + Sulfite (R08678, EC 1.13.11.18). Catalysed by sulfur dioxygenase: 114142010, 114142011.
- Methanethiol <=> Hydrogen sulfide. Methanethiol + Oxygen + H2O <=> Hydrogen sulfide + Formaldehyde + Hydrogen peroxide (R01851, EC 1.8.3.4). Catalysed by methanethiol oxidase: selenbp1 (114141667).
- Thiosulfate <=> Sulfite. Thiosulfate + Cyanide ion <=> Sulfite + Thiocyanate (R01931, EC 2.8.1.1). Catalysed by thiosulfate/3-mercaptopyruvate sulfurtransferase: 114144830, 114159798, 114159800.
- Carbamoyl phosphate <=> Ammonia + CO2. 2 ATP + Ammonia + CO2 + H2O <=> 2 ADP + Orthophosphate + Carbamoyl phosphate (R00149, EC 6.3.4.16). Catalysed by carbamoyl-phosphate synthase (ammonia): cps1 (114147479).
- D-Glucose 1-phosphate <=> UDP-glucose. UTP + D-Glucose 1-phosphate <=> Diphosphate + UDP-glucose (R00289, EC 2.7.7.9). Catalysed by UTP--glucose-1-phosphate uridylyltransferase: ugp2b (114137794), 114144264.
- UDP-glucose <=> UDP-glucuronate. UDP-glucose + H2O + 2 NAD+ <=> UDP-glucuronate + 2 NADH + 2 H+ (R00286, EC 1.1.1.22). Catalysed by UDPglucose 6-dehydrogenase: ugdh (114144396).
- O-Phospho-L-serine <=> L-Serine. O-Phospho-L-serine + H2O <=> L-Serine + Orthophosphate (R00582, EC 3.1.3.3). Catalysed by phosphoserine phosphatase: psph (114133405).
- Ethanol <=> Acetaldehyde. Ethanol + NADP+ <=> Acetaldehyde + NADPH + H+ (R00746, EC 1.1.1.2). Catalysed by alcohol dehydrogenase (NADP+): akr1a1b (114151486), akr1a1a (114154606).
- Ethanol <=> Acetaldehyde. Ethanol + NAD+ <=> Acetaldehyde + NADH + H+ (R00754, EC 1.1.1.1). Catalysed by S-(hydroxymethyl)glutathione dehydrogenase / alcohol dehydrogenase: 114134194, 114134196, 114134198, 114139137, 114139138.
- D-Fructose <=> D-Fructose 1-phosphate. ATP + D-Fructose <=> ADP + D-Fructose 1-phosphate (R00866, EC 2.7.1.3). Catalysed by ketohexokinase: khk (114136256).
- D-Fructose 1-phosphate <=> Glycerone phosphate. D-Fructose 1-phosphate <=> Glycerone phosphate + D-Glyceraldehyde (R02568, EC 4.1.2.13). Catalysed by fructose-bisphosphate aldolase, class I: aldob, aldocb, aldoca, aldoab.
- alpha-D-Glucose <=> beta-D-Glucose (R01602, EC 5.1.3.3). Catalysed by aldose 1-epimerase: galm (114138535).
- D-Glucono-1,5-lactone <=> D-Gluconic acid. D-Glucono-1,5-lactone + H2O <=> D-Gluconic acid (R01519, EC 3.1.1.17). Catalysed by gluconolactonase: rgn (114140612).
- beta-D-Glucose <=> beta-D-Glucose 6-phosphate. ATP + beta-D-Glucose <=> ADP + beta-D-Glucose 6-phosphate (R01600, EC 2.7.1.1, 2.7.1.2). Catalysed by hexokinase: 114143284, 114143802, 114144939, 114152600, hk2 (114154395); glucokinase: gck (114154034).
- beta-D-Glucose <=> beta-D-Glucose 6-phosphate. beta-D-Glucose + ADP <=> beta-D-Glucose 6-phosphate + AMP (R09086, EC 2.7.1.147). Catalysed by ADP-dependent glucokinase: adpgk2 (114143454), adpgk (114153348).
- alpha-D-Glucose <=> alpha-D-Glucose 6-phosphate. ATP + alpha-D-Glucose <=> ADP + alpha-D-Glucose 6-phosphate (R01786, EC 2.7.1.1, 2.7.1.2). Catalysed by hexokinase: 114143284, 114143802, 114144939, 114152600, hk2; glucokinase: gck.
- alpha-D-Glucose <=> alpha-D-Glucose 6-phosphate. alpha-D-Glucose + ADP <=> alpha-D-Glucose 6-phosphate + AMP (R09085, EC 2.7.1.147). Catalysed by ADP-dependent glucokinase: adpgk2, adpgk.
- D-Glucose 1-phosphate <=> alpha-D-Glucose 6-phosphate (R00959, EC 5.4.2.2). Catalysed by phosphoglucomutase: 114146832, pgm1 (114150899); phosphoglucomutase / phosphopentomutase: pgm2 (114145627).
- Butanoyl-CoA <=> Crotonoyl-CoA. Butanoyl-CoA + FAD <=> FADH2 + Crotonoyl-CoA (R01175, EC 1.3.8.1). Catalysed by butyryl-CoA dehydrogenase: acads (114149491).
- Benzoyl phosphate <=> Benzoate. Benzoyl phosphate + H2O <=> Benzoate + Orthophosphate (R01421, EC 3.6.1.7). Catalysed by acylphosphatase: acyp1 (114133980), 114138070, 114144080.
- D-Glucuronate <=> D-Glucuronate 1-phosphate. ATP + D-Glucuronate <=> ADP + D-Glucuronate 1-phosphate (R01476, EC 2.7.1.43). Catalysed by glucuronokinase: gkup (114161357).
- Pyridoxal <=> 4-Pyridoxate. Pyridoxal + Oxygen + H2O <=> 4-Pyridoxate + Hydrogen peroxide (R01709, EC 1.2.3.1). Catalysed by aldehyde oxidase: aox6.
- Pyridoxamine <=> Pyridoxal. Pyridoxamine + H2O + Oxygen <=> Pyridoxal + Ammonia + Hydrogen peroxide (R01710, EC 1.4.3.5). Catalysed by pyridoxamine 5'-phosphate oxidase: pnpo (114152240).
- Pyridoxine <=> Pyridoxal. Pyridoxine + Oxygen <=> Pyridoxal + Hydrogen peroxide (R01711, EC 1.4.3.5). Catalysed by pyridoxamine 5'-phosphate oxidase: pnpo.
- L-Threonine <=> Glycine. L-Threonine <=> Glycine + Acetaldehyde (R00751, EC 4.1.2.48). Catalysed by threonine aldolase: tha1 (114152326).
- (S)-Lactate <=> Pyruvate. (S)-Lactate + NAD+ <=> Pyruvate + NADH + H+ (R00703, EC 1.1.1.27). Catalysed by L-lactate dehydrogenase: ldha (114135716), ldhbb (114158103), ldhba (114160969).
- epsilon-Caprolactone <=> 6-Hydroxyhexanoic acid. epsilon-Caprolactone + H2O <=> 6-Hydroxyhexanoic acid (R03751, EC 3.1.1.17). Catalysed by gluconolactonase: rgn.
- 6-Hydroxyhexanoic acid <=> Adipate semialdehyde. 6-Hydroxyhexanoic acid + NADP+ <=> Adipate semialdehyde + NADPH + H+ (R05231, EC 1.1.1.2). Catalysed by alcohol dehydrogenase (NADP+): akr1a1b, akr1a1a.
- 3-Hydroxy-3-(4-methylpent-3-en-1-yl)glutaryl-CoA <=> 7-Methyl-3-oxo-6-octenoyl-CoA. 3-Hydroxy-3-(4-methylpent-3-en-1-yl)glutaryl-CoA <=> 7-Methyl-3-oxo-6-octenoyl-CoA + Acetate (R08090, EC 4.1.3.4). Catalysed by hydroxymethylglutaryl-CoA lyase: hmgcl (114134061), hmgcll1 (114138482).
- 3-Hydroxy-5-methylhex-4-enoyl-CoA <=> 5-Methyl-3-oxo-4-hexenoyl-CoA. 3-Hydroxy-5-methylhex-4-enoyl-CoA + NAD+ <=> 5-Methyl-3-oxo-4-hexenoyl-CoA + NADH + H+ (R08094, EC 1.1.1.35). Catalysed by 3-hydroxyacyl-CoA dehydrogenase: hadh.
- O-Phospho-L-serine <=> 3-Phosphonooxypyruvate. O-Phospho-L-serine + 2-Oxoglutarate <=> 3-Phosphonooxypyruvate + L-Glutamate (R04173, EC 2.6.1.52). Catalysed by phosphoserine aminotransferase: psat1 (114154731).
- Protoanemonin <=> cis-Acetylacrylate. Protoanemonin + H2O <=> cis-Acetylacrylate (R05510, EC 3.1.1.45). Catalysed by carboxymethylenebutenolidase: cmbl (114137004).
- cis-4-Carboxymethylenebut-2-en-4-olide <=> 2-Maleylacetate. cis-4-Carboxymethylenebut-2-en-4-olide + H2O <=> 2-Maleylacetate (R03893, EC 3.1.1.45). Catalysed by carboxymethylenebutenolidase: cmbl.
- Chloroacetaldehyde <=> Chloroacetic acid. Chloroacetaldehyde + NAD+ + H2O <=> Chloroacetic acid + NADH + H+ (R05286, EC 1.2.1.3). Catalysed by aldehyde dehydrogenase (NAD+): 114133458, 114133459, aldh16a1, aldh2, aldh3a2b.
- trans-3-Chloro-2-propene-1-ol <=> trans-3-Chloroallyl aldehyde. trans-3-Chloro-2-propene-1-ol + NAD+ <=> trans-3-Chloroallyl aldehyde + NADH + H+ (R05233, EC 1.1.1.1). Catalysed by S-(hydroxymethyl)glutathione dehydrogenase / alcohol dehydrogenase: 114134194, 114134196, 114134198, 114139137, 114139138.
- trans-3-Chloroallyl aldehyde <=> trans-3-Chloroacrylic acid. trans-3-Chloroallyl aldehyde + H2O <=> trans-3-Chloroacrylic acid + 2 H+ (R05237, EC 1.2.1.3). Catalysed by aldehyde dehydrogenase (NAD+): 114133458, 114133459, aldh16a1, aldh2, aldh3a2b.
- cis-3-Chloro-2-propene-1-ol <=> cis-3-Chloroallyl aldehyde. cis-3-Chloro-2-propene-1-ol + NAD+ <=> cis-3-Chloroallyl aldehyde + NADH + H+ (R05234, EC 1.1.1.1). Catalysed by S-(hydroxymethyl)glutathione dehydrogenase / alcohol dehydrogenase: 114134194, 114134196, 114134198, 114139137, 114139138.
- cis-3-Chloroallyl aldehyde <=> cis-3-Chloroacrylic acid. cis-3-Chloroallyl aldehyde + H2O <=> cis-3-Chloroacrylic acid + 2 H+ (R05238, EC 1.2.1.3). Catalysed by aldehyde dehydrogenase (NAD+): 114133458, 114133459, aldh16a1, aldh2, aldh3a2b.
- Phenylacetaldehyde <=> Phenylacetic acid. Phenylacetaldehyde + NAD+ + H2O <=> Phenylacetic acid + NADH + H+ (R02536, EC 1.2.1.5). Catalysed by aldehyde dehydrogenase (NAD(P)+): aldh3b1, aldh3b4.
- Phenylacetaldehyde <=> Phenylacetic acid. Phenylacetaldehyde + NADP+ + H2O <=> Phenylacetic acid + NADPH + H+ (R02537, EC 1.2.1.5). Catalysed by aldehyde dehydrogenase (NAD(P)+): aldh3b1, aldh3b4.
- cis-2-Chloro-4-carboxymethylenebut-2-en-1,4-olide <=> 2-Chloromaleylacetate. cis-2-Chloro-4-carboxymethylenebut-2-en-1,4-olide + H2O <=> 2-Chloromaleylacetate (R05511, EC 3.1.1.45). Catalysed by carboxymethylenebutenolidase: cmbl.
- trans-4-Carboxymethylenebut-2-en-4-olide <=> 2-Maleylacetate. trans-4-Carboxymethylenebut-2-en-4-olide + H2O <=> 2-Maleylacetate (R06838, EC 3.1.1.45). Catalysed by carboxymethylenebutenolidase: cmbl.
- 2,5-Dichloro-carboxymethylenebut-2-en-4-olide <=> 2,5-Dichloro-4-oxohex-2-enedioate. 2,5-Dichloro-carboxymethylenebut-2-en-4-olide + H2O <=> 2,5-Dichloro-4-oxohex-2-enedioate (R06835, EC 3.1.1.45). Catalysed by carboxymethylenebutenolidase: cmbl.
- 1-Hydroxymethylnaphthalene <=> 1-Naphthaldehyde. 1-Hydroxymethylnaphthalene + NAD+ <=> 1-Naphthaldehyde + NADH + H+ (R06917, EC 1.1.1.1). Catalysed by S-(hydroxymethyl)glutathione dehydrogenase / alcohol dehydrogenase: 114134194, 114134196, 114134198, 114139137, 114139138.
- (2-Naphthyl)methanol <=> 2-Naphthaldehyde. (2-Naphthyl)methanol + NAD+ <=> 2-Naphthaldehyde + NADH + H+ (R06927, EC 1.1.1.1). Catalysed by S-(hydroxymethyl)glutathione dehydrogenase / alcohol dehydrogenase: 114134194, 114134196, 114134198, 114139137, 114139138.
- 2,4-Diamino-6-nitrotoluene <=> 4-Acetamido-2-amino-6-nitrotoluene. 2,4-Diamino-6-nitrotoluene + Acetyl-CoA <=> 4-Acetamido-2-amino-6-nitrotoluene + CoA (R08036, EC 2.3.1.5). Catalysed by arylamine N-acetyltransferase: 114142912.
- Citronellyl-CoA <=> Geranoyl-CoA. Citronellyl-CoA + Acceptor <=> Geranoyl-CoA + Reduced acceptor (R08089, EC 1.3.99.-). Catalysed by citronellyl-CoA dehydrogenase: 114156101.
- 5-Fluoromuconolactone <=> 2-Maleylacetate. 5-Fluoromuconolactone + H2O <=> 2-Maleylacetate + Hydrofluoric acid (R08120, EC 3.1.1.45). Catalysed by carboxymethylenebutenolidase: cmbl.
- 4-Fluoromuconolactone <=> 2-Maleylacetate. 4-Fluoromuconolactone + H2O <=> 2-Maleylacetate + Hydrofluoric acid (R08121, EC 3.1.1.45). Catalysed by carboxymethylenebutenolidase: cmbl.
- L-Fuconate <=> 2-Dehydro-3-deoxy-L-fuconate. L-Fuconate <=> 2-Dehydro-3-deoxy-L-fuconate + H2O (R03688, EC 4.2.1.68). Catalysed by L-fuconate dehydratase: enosf1 (114137126).
- 2,3,5-Trichlorodienelactone <=> 2,3,5-Trichloromaleylacetate. 2,3,5-Trichlorodienelactone + H2O <=> 2,3,5-Trichloromaleylacetate (R09136, EC 3.1.1.45). Catalysed by carboxymethylenebutenolidase: cmbl.
- 3-Chloro-2-methyldienelactone <=> 3-Chloro-2-methylmaleylacetate. 3-Chloro-2-methyldienelactone + H2O <=> 3-Chloro-2-methylmaleylacetate (R09220, EC 3.1.1.45). Catalysed by carboxymethylenebutenolidase: cmbl.
- 2-Chloro-5-methyl-cis-dienelactone <=> 2-Chloro-5-methylmaleylacetate. 2-Chloro-5-methyl-cis-dienelactone + H2O <=> 2-Chloro-5-methylmaleylacetate (R09222, EC 3.1.1.45). Catalysed by carboxymethylenebutenolidase: cmbl.

[Other genes on the map]
- amacr (114150006): alpha-methylacyl-CoA racemase [K01796; EC 5.1.99.4]
- fuom (114138622): fucose mutarotase isoform X1 [K02431; EC 5.1.3.29]
- pdhx (114133464): pyruvate dehydrogenase protein X component, mitochondrial [K13997]

[Modules complete in this genome]
- Pentose phosphate pathway (Pentose phosphate cycle) (M00004)
- Pentose phosphate pathway, oxidative phase, glucose-6P => ribulose-5P (M00006)
- Pentose phosphate pathway, non-oxidative phase, fructose-6P => ribose-5P (M00007)
